SRR9206426.asm1 (Gibbons-Lab/2021_microbiome_course_data): Glycolysis / Gluconeogenesis
Organism: an organism or community that the file does not name
29 reactions and 46 genes.
The model file names no subsystems; reactions are grouped by the subsystem or pathway that their identifiers have in BiGG, VMH, KEGG or MetaCyc, so a group may be only a fragment of its pathway.

- Ethanol + Nicotinamide adenine dinucleotide phosphate <-> Acetaldehyde + H+ + Nicotinamide adenine dinucleotide phosphate - reduced in the cytosol. Alcohol dehydrogenase (ethanol, NADP) (EC 1.1.1.1, 1.1.1.184, 1.1.1.2, 1.1.1.21, 1.1.1.71), encoded by k141_37_203 or k141_49_419.
- D-Glycerate 2-phosphate <-> H2O + Phosphoenolpyruvate in the cytosol. Enolase (EC 4.2.1.11), encoded by k141_37_168.
- ADP + H+ + Phosphoenolpyruvate -> ATP + Pyruvate in the cytosol. Pyruvate kinase (EC 2.7.1.40), encoded by k141_35_314 or k141_43_267.
- L-Lactate + Nicotinamide adenine dinucleotide <-> H+ + Nicotinamide adenine dinucleotide - reduced + Pyruvate in the cytosol. L-lactate dehydrogenase (EC 1.1.1.27), encoded by k141_8_66.
- Coenzyme A + Nicotinamide adenine dinucleotide + Pyruvate -> Acetyl-CoA + CO2 + Nicotinamide adenine dinucleotide - reduced in the cytosol. Pyruvate dehydrogenase (EC 1.2.1.51, 1.2.4.1, 1.8.1.4, 2.3.1.12), encoded by k141_44_153 or k141_49_274 or (k141_44_153 and k141_49_273) or (k141_44_153 and k141_49_274) or (k141_44_153 and k141_49_273 and k141_49_274) or (k141_49_273 and k141_49_274 and k141_49_276) or (k141_49_273 and k141_49_274 and k141_4_125).
- Coenzyme A + 2 Oxidized ferredoxin + Pyruvate -> Acetyl-CoA + CO2 + 2 Reduced ferredoxin + H+ in the cytosol. Pyruvate-ferredoxin oxidoreductase (EC 1.2.7.1, 1.2.7.11), encoded by k141_10_54 or (k141_10_54 and k141_49_260 and k141_49_262 and k141_49_263).
- D-Glucose 1-phosphate + H2O -> D-Glucose + Phosphate in the cytosol. Glucose-1-phosphatase (EC 3.1.3.10), encoded by k141_35_307.
- D-Glucose (glc__bD_c) <-> D-Glucose (glc__D_c) in the cytosol. Aldose 1-epimerase (glucose), encoded by k141_35_429 or k141_49_245.
- ATP + D-Glucose -> ADP + D-Glucose 6-phosphate + H+ in the cytosol. Hexokinase (D-glucose:ATP) (EC 2.7.1.1, 2.7.1.2), encoded by k141_34_3 or k141_41_72 or k141_49_215.
- D-Glucose 6-phosphate + H2O -> D-Glucose + Phosphate in the cytosol. Glucose-6-phosphate phosphatase (EC 3.1.3.58, 3.1.3.9), encoded by k141_49_489.
- D-Glucose 6-phosphate <-> D-Fructose 6-phosphate in the cytosol. Glucose-6-phosphate isomerase (EC 5.3.1.9), encoded by k141_18_90.
- D-Fructose 6-phosphate <-> Dihydroxyacetone + Glyceraldehyde 3-phosphate in the cytosol. Fructose 6-phosphate aldolase (EC 4.1.2), encoded by k141_4_11.
- D-Fructose 1,6-bisphosphate <-> Dihydroxyacetone phosphate + Glyceraldehyde 3-phosphate in the cytosol. Fructose-bisphosphate aldolase (EC 4.1.2.13), encoded by k141_42_30 or k141_49_38.
- Dihydroxyacetone phosphate <-> Glyceraldehyde 3-phosphate in the cytosol. Triose-phosphate isomerase (EC 5.3.1.1), encoded by k141_42_11 or k141_8_80.
- Glyceraldehyde 3-phosphate + Nicotinamide adenine dinucleotide + Phosphate <-> 3-Phospho-D-glyceroyl phosphate + H+ + Nicotinamide adenine dinucleotide - reduced in the cytosol. Glyceraldehyde-3-phosphate dehydrogenase (EC 1.2.1.12, 1.2.1.59), encoded by k141_12_56.
- 3-Phospho-D-glycerate + ATP <-> 3-Phospho-D-glyceroyl phosphate + ADP in the cytosol. Phosphoglycerate kinase (EC 2.7.2.3), encoded by k141_42_11.
- Glyceraldehyde 3-phosphate + H2O + Nicotinamide adenine dinucleotide phosphate -> 3-Phospho-D-glycerate + 2 H+ + Nicotinamide adenine dinucleotide phosphate - reduced in the cytosol. GD3P2, encoded by k141_44_79.
- D-Glycerate 2-phosphate <-> 3-Phospho-D-glycerate in the cytosol. Phosphoglycerate mutase (EC 5.4.2.1, 5.4.2.11, 5.4.2.12), encoded by k141_33_13 or k141_35_388 or k141_4_9.
- Beta D glucose 6 phosphate <-> D-Fructose 6-phosphate in the cytosol. Glucose 6 phosphate isomerase (EC 5.3.1.9), encoded by k141_18_90.
- ATP + D-Fructose 6-phosphate -> ADP + D-Fructose 1,6-bisphosphate + H+ in the cytosol. Phosphofructokinase (EC 2.7.1.11), encoded by k141_18_38 or k141_35_312 or k141_49_278 or k141_49_42.
- D-Fructose 1,6-bisphosphate + H2O -> D-Fructose 6-phosphate + Phosphate in the cytosol. Fructose-bisphosphatase (EC 3.1.3.11), encoded by k141_35_307 or k141_43_217 or k141_49_183.
- Alpha-D-glucose 6 phosphate <-> D-Fructose 6-phosphate in the cytosol. Glucose-6-phosphateisomerase,glycosome, encoded by k141_18_90.
- D-Glucose 1-phosphate + H2O -> D-Glucose + Phosphate in the periplasm. Glucose-1-phosphatase (EC 3.1.3.10), encoded by k141_47_76.
- Dihydrolipolprotein H2S2X + Nicotinamide adenine dinucleotide -> H+ + Lipoylprotein S2X + Nicotinamide adenine dinucleotide - reduced in the cytosol. Glycine-cleavage complex (EC 1.8.1.4), encoded by k141_44_153 or k141_4_125 or (k141_41_54 and k141_44_153 and k141_49_104).
- ATP + Alpha D-glucose -> ADP + Alpha-D-glucose 6 phosphate + H+ in the cytosol. Glucokinase/hexokinase (glc-A), encoded by k141_49_215.
- D-Glucose 1-phosphate <-> Alpha-D-glucose 6 phosphate in the cytosol. Phosphoglucomutase (EC 5.4.2.2, 5.4.2.5), encoded by k141_4_114.
- GTP + Oxaloacetate -> CO2 + GDP + Phosphoenolpyruvate in the cytosol. Phosphoenolpyruvate carboxykinase (GTP) (EC 4.1.1.32), encoded by k141_43_204.
- Glycogen C6H10O5 -> Branching glycogen in the cytosol. 1,4-alpha-glucan branching enzyme (glycogen -> bglycogen) (EC 2.4.1.18), encoded by k141_26_203 or k141_4_5.
- Branching glycogen -> Glycogen C6H10O5 in the cytosol. Glycogen debranching enzyme (bglycogen -> glycogen) (EC 2.4.1.18), encoded by k141_4_5.